RNA degradation - Bacillus thuringiensis YWC2-8
KEGG pathway bthy03018
Organism: Bacillus thuringiensis YWC2-8 (Prokaryotes > Bacteria > Bacilli > Bacillus)
Projected from a reference pathway through KEGG orthologs, so not all of it need apply to this organism.
Only part of this genome's gene assignments is listed here.
Class: Genetic Information Processing > Folding, sorting and degradation

## Genes
- AQ980_06880: ATP-dependent 6-phosphofructokinase [K00850; EC 2.7.1.11]
- eno (AQ980_03955): enolase 1/2/3 [K01689; EC 4.2.1.11]
- dnaK (AQ980_08250): molecular chaperone DnaK [K04043]
- groEL (AQ980_00290): chaperonin GroEL [K04077; EC 5.6.1.7]
- AQ980_00475: DEAD/DEAH box helicase [K05592; EC 5.6.2.7]
- AQ980_03985: ribonuclease R [K12573; EC 3.1.13.1]
- AQ980_30540: ribonuclease J [K12574; EC 3.1.-.-]
